One subsystem of MM130.1 (migp11/consistency-analysis), a genome-scale metabolic model of an organism or community that the file does not name: 4 reactions and 1 gene.

1. 2-Methylcitrate oxaloacetate-lyase, EC 2.3.3.5
   Propionyl-CoA + Oxaloacetate + H2O => CoA + H+ + 2-Methylcitrate  (cytosol)
   Genes: GENE

2. 2-Hydroxybutane-1,2,3-tricarboxylate hydro-lyase, EC 4.2.1.79
   2-Methylcitrate => H2O + cis-2-Methylaconitate  (cytosol)
   Genes: GENE

3. (2S,3R)-3-Hydroxybutane-1,2,3-tricarboxylate hydro-lyase, EC 4.2.1.99
   H2O + cis-2-Methylaconitate => Methylisocitrate  (cytosol)
   Genes: GENE

4. (2S,3R)-3-Hydroxybutane-1,2,3-tricarboxylate pyruvate-lyase, EC 4.1.3.30
   Methylisocitrate => Pyruvate + Succinate  (cytosol)
   Genes: GENE

Subsystem: Methylcitrate cycle